A KEGG organism pathway
Organism: Cobetia sp. 4B (Prokaryotes > Bacteria > other Gammaproteobacteria > Cobetia)
Derived from the reference map by orthology, which does not show that the pathway is active here.

[Reactions]
* Links L-Aspartate 4-semialdehyde and L-2,4-Diaminobutanoate. L-Glutamate + L-Aspartate 4-semialdehyde <=> 2-Oxoglutarate + L-2,4-Diaminobutanoate (R06977, EC 2.6.1.76). Catalysed by diaminobutyrate-2-oxoglutarate transaminase: ectB (H2O77_09075).
* Cadaverine + FADH2 + Oxygen <=> N-Hydroxycadaverine + FAD + H2O (R13598, EC 1.14.13.-). Catalysed by putrescine/cadaverine/1,3-diaminopropane N-hydroxylase: H2O77_02275.

[Other genes on the map]
* H2O77_02280: aspartate aminotransferase family protein [K28682; EC 4.1.1.18]

The pathway described above: Biosynthesis of various siderophores - Cobetia sp. 4B
KEGG pathway cobb00975
Class: Metabolism > Biosynthesis of other secondary metabolites
